Pyruvate metabolism in an organism or community that the file does not name
Subsystem of iCTH775 (maranasgroup/iCTH669), a genome-scale metabolic model of an organism or community that the file does not name. It holds 9 reactions and 8 genes.
The model file names no subsystems; reactions are grouped by the subsystem or pathway that their identifiers have in BiGG, VMH, KEGG or MetaCyc, so a group may be only a fragment of its pathway.

1. Pyruvate formate lyase, EC 2.3.1.54
   CoA_c + Pyruvate_c → Acetyl CoA c + Formate_c  (cytosol)
   Genes: (CLO1313_RS08685_CDS_1 [CLO1313_RS08685] and CLO1313_RS08680_CDS_1 [CLO1313_RS08680]) or CLO1313_RS09160_CDS_1 [CLO1313_RS09160]

2. Acetaldehyde dehydrogenase (acetylating), NADH-using, EC 1.2.1.10
   Acetyl CoA c + H plus c + NADH_c → Acetaldehyde_c + CoA_c + NAD_c  (cytosol)
   Genes: GenBank_iron__containing_alcohol_dehydrogenase

3. Alcohol dehydrogenase (ethanol), NADH-using, EC 1.1.1.1, 1.1.1.71
   Acetaldehyde_c + H plus c + NADH_c → Ethanol_c + NAD_c  (cytosol)
   Genes: GenBank_iron__containing_alcohol_dehydrogenase

4. Phosphotransacetylase, EC 2.3.1.8
   Acetyl CoA c + Phosphate_c ⇌ Acetylphosphate_c + CoA_c  (cytosol)
   Genes: CLO1313_RS06030_CDS_1 [CLO1313_RS06030]

5. Acetate kinase, EC 2.7.2.1, 2.7.2.15
   Acetylphosphate_c + ADP_c → Acetate_c + ATP_c  (cytosol)
   Genes: GenBank_acetate_kinase

6. Acetyl-CoA synthetase, EC 6.2.1.1
   Acetate_c + ATP_c + CoA_c → Acetyl CoA c + AMP_c + H plus c + PPi_c  (cytosol)
   Genes: GenBank_AMP__dependent_synthetase_and_ligase

7. acetyl adenylate:CoA acetyltransferase, EC 6.2.1.1
   Acetyl CoA c + AMP_c + H plus c → CoA_c + Acetyl adenylate c  (cytosol)
   Genes: GenBank_AMP__dependent_synthetase_and_ligase Closed in the default model.

8. ATP:acetate adenylyltransferase, EC 6.2.1.1
   Acetyl adenylate c + PPi_c → Acetate_c + ATP_c  (cytosol)
   Genes: GenBank_AMP__dependent_synthetase_and_ligase Closed in the default model.

9. Oxaloacetate decarboxylase, EC 1.1.1.38, 1.1.1.40, 4.1.1.3, 4.1.1.112
   Oxaloacetate_c + H plus c ⇌ Pyruvate_c + CO2_c  (cytosol)
   Genes: CLO1313_RS07685_CDS_1 [CLO1313_RS07685]